Path2Models BMID000000141912: Pentose phosphate pathway
Organism: Chlorobaculum parvum (strain NCIB 8327)
16 reactions and 32 genes.
The model assigns no subsystems; reactions are grouped by the KEGG pathway of their KEGG reaction, so a group may be only a fragment of its pathway. Arrows are two-way because the pipeline did not curate directions.

1. D-fructose-1,6-bisphosphate D-glyceraldehyde-3-phosphate-lyase (glycerone-phosphate-forming), EC 4.1.2.13
   D-fructofuranose 1,6-bisphosphate(4-) ⇌ D-glyceraldehyde 3-phosphate + glycerone phosphate  (intracellular)
   Genes: Cpar_0413 or Cpar_0983 or MetaCyc_GH95_428_MONOMER or MetaCyc_GH95_448_MONOMER or MetaCyc_GH95_1014_MONOMER

2. Sedoheptulose-7-phosphate:D-glyceraldehyde-3-phosphate glycolaldehyde transferase, EC 2.2.1.1
   sedoheptulose 7-phosphate(2-) + D-glyceraldehyde 3-phosphate ⇌ D-xylulose 5-phosphate(2-) + D-ribose 5-phosphate  (intracellular)
   Genes: Cpar_0338 or Cpar_0833 or MetaCyc_GH95_352_MONOMER

3. ATP:D-ribose-5-phosphate diphosphotransferase, EC 2.7.6.1
   H(+) + AMP + 5-phosphoribosyl diphosphate ⇌ ATP + D-ribose 5-phosphate  (intracellular)
   Genes: Cpar_0796 or MetaCyc_GH95_826_MONOMER

4. D-ribose-5-phosphate aldose-ketose-isomerase, EC 5.3.1.20, 5.3.1.6
   D-ribulose 5-phosphate(2-) ⇌ D-ribose 5-phosphate  (intracellular)
   Genes: Cpar_0980 or MetaCyc_GH95_1011_MONOMER

5. D-Ribulose-5-phosphate 3-epimerase, EC 5.1.3.1
   D-xylulose 5-phosphate(2-) ⇌ D-ribulose 5-phosphate(2-)  (intracellular)
   Genes: Cpar_0519 or MetaCyc_GH95_534_MONOMER

6. 6-phospho-D-gluconate:NADP+ 2-oxidoreductase (decarboxylating), EC 1.1.1.-, 1.1.1.44
   CO(2) + D-ribulose 5-phosphate(2-) + NADPH ⇌ 6-phosphonatooxy-D-gluconate + NADP(+)  (intracellular)
   Genes: Cpar_0334 or MetaCyc_GH95_348_MONOMER

7. 6-Phospho-D-glucono-1,5-lactone lactonohydrolase, EC 3.1.1.31
   H2O + 6-O-phosphono-D-glucono-1,5-lactone ⇌ H(+) + 6-phosphonatooxy-D-gluconate  (intracellular)
   Genes: Cpar_0337 or MetaCyc_GH95_351_MONOMER

8. D-glucose-6-phosphate:NADP+ 1-oxidoreductase, EC 1.1.1.49
   H(+) + 6-O-phosphono-D-glucono-1,5-lactone + NADPH ⇌ NADP(+) + beta-D-glucose 6-phosphate(2-)  (intracellular)
   Genes: Cpar_0335 or MetaCyc_GH95_349_MONOMER

9. alpha-D-Glucose 6-phosphate ketol-isomerase, EC 5.1.3.15, 5.3.1.9
   alpha-D-glucose 6-phosphate(2-) ⇌ beta-D-glucose 6-phosphate(2-)  (intracellular)
   Genes: Cpar_1223

10. D-Fructose 6-phosphate:D-glyceraldehyde-3-phosphate glycolaldehyde transferase, EC 2.2.1.1
   D-xylulose 5-phosphate(2-) + D-erythrose 4-phosphate(2-) ⇌ D-glyceraldehyde 3-phosphate + beta-D-fructofuranose 6-phosphate(2-)  (intracellular)
   Genes: Cpar_0338 or Cpar_0833 or MetaCyc_GH95_352_MONOMER

11. sedoheptulose-7-phosphate:D-glyceraldehyde-3-phosphate glyceronetransferase, EC 2.2.1.2
   D-erythrose 4-phosphate(2-) + beta-D-fructofuranose 6-phosphate(2-) ⇌ sedoheptulose 7-phosphate(2-) + D-glyceraldehyde 3-phosphate  (intracellular)
   Genes: Cpar_2042 or MetaCyc_GH95_2094_MONOMER

12. D-Xylulose 5-phosphate D-glyceraldehyde-3-phosphate-lyase (adding phosphate; acetyl-phosphate-forming), EC 4.1.2.22, 4.1.2.9
   H2O + acetyl phosphate(2-) + D-glyceraldehyde 3-phosphate ⇌ D-xylulose 5-phosphate(2-) + phosphate  (intracellular)
   Genes: Cpar_1611 or MetaCyc_GH95_1654_MONOMER

13. ATP:D-fructose-6-phosphate 1-phosphotransferase, EC 2.7.1.11
   H(+) + D-fructofuranose 1,6-bisphosphate(4-) + ADP ⇌ ATP + beta-D-fructofuranose 6-phosphate(2-)  (intracellular)
   Genes: Cpar_1530 or Cpar_1784 or Cpar_1682 or MetaCyc_GH95_1573_MONOMER or MetaCyc_GH95_1830_MONOMER

14. D-Fructose-1,6-bisphosphate 1-phosphohydrolase, EC 3.1.3.11
   H2O + D-fructofuranose 1,6-bisphosphate(4-) ⇌ beta-D-fructofuranose 6-phosphate(2-) + phosphate  (intracellular)
   Genes: Cpar_1682 or Cpar_1530 or Cpar_1784 or MetaCyc_GH95_1724_MONOMER

15. alpha-D-Glucose 6-phosphate ketol-isomerase, EC 5.3.1.9
   beta-D-fructofuranose 6-phosphate(2-) ⇌ alpha-D-glucose 6-phosphate(2-)  (intracellular)
   Genes: Cpar_1223 or MetaCyc_GH95_1255_MONOMER

16. ADP:D-fructose-6-phosphate 1-phosphotransferase, EC 2.7.1.146
   H(+) + AMP + D-fructofuranose 1,6-bisphosphate(4-) ⇌ ADP + beta-D-fructofuranose 6-phosphate(2-)  (intracellular)
   Genes: Cpar_1530 or Cpar_1682 or Cpar_1784